rm_C_griseus (natJimenez/eukaryo_methods): Methane metabolism
Organism: an organism or community that the file does not name
4 reactions and 11 genes.
The model file names no subsystems; reactions are grouped by the subsystem or pathway that their identifiers have in BiGG, VMH, KEGG or MetaCyc, so a group may be only a fragment of its pathway.

- S-formylglutathione + H2O → formate + glutathione + H+ in the system. S-formylglutathione hydrolase (EC 3.1.2.12), encoded by EGW12863.1.
- beta-D-fructose 1,6-bisphosphate ⇌ glycerone phosphate + D-glyceraldehyde 3-phosphate in the system. fructose-1,6-bisphosphate aldolase;D-fructose-1,6-bisphosphate D-glyceraldehyde-3-phosphate-lyase (glycerone-phosphate-forming);fructose bisphosphate aldolase;fructose-bisphosphate aldolase;D-fructose 1,6-bisphosphate aldolase (EC 4.1.2.13), encoded by EGV99428.1 or EGW01597.1 or EGW09867.1 or EGW11725.1 or EGW15230.1.
- ATP + beta-D-fructofuranose 6-phosphate → ADP + beta-D-fructose 1,6-bisphosphate + H+ in the system. 6-phosphofructose kinase;6-phosphofructokinase (EC 2.7.1.11), encoded by EGV95098.1 or EGV98054.1 or EGW14135.1.
- beta-D-fructose 1,6-bisphosphate + H2O → beta-D-fructofuranose 6-phosphate + phosphate in the system. fructose-1,6-bisphosphatase;fructose 1,6-bisphosphatase;fructose-1,6-biphosphate phosphatase (EC 3.1.3.11), encoded by EGW14616.1 or EGW14617.1.

Genes: EGV99428.1, EGW01597.1, EGW09867.1, EGW11725.1, EGW15230.1, EGV95098.1, EGV98054.1, EGW14135.1, EGW14616.1, EGW14617.1, EGW12863.1